Organism: Rattus norvegicus
Category: Metabolic

Description
A triglyceride (TG, triacylglycerol, TAG, or triacylglyceride) is an ester derived from glycerol and three fatty acids. Triglycerides are the main constituents of body fat in humans and other animals, as well as vegetable fat. They are also present in the blood to enable the bidirectional transference of adipose fat and blood glucose from the liver, and are a major component of human skin oils (Wikipedia). De novo biosynthesis of triglycerides is also known as the phosphatidic acid pathway, and it is mainly associated with the liver and adipose tissue. All membrane-localized enzymes are coloured dark green in the image. First, dihydroxyacetone phosphate (or glycerone phosphate) from glycolysis is used by the cytosolic enzyme glycerol-3-phosphate dehydrogenase [NAD(+)] to synthesize sn-glycerol 3-phosphate. Second, the mitochondrial outer membrane enzyme glycerol-3-phosphate acyltransferase esterifies an acyl-group to the sn-1 position of sn-glycerol 3-phosphate to form 1-acyl-sn-glycerol 3-phosphate (lysophosphatidic acid or LPA). The next three steps are localized to the endoplasmic reticulum membrane. The enzyme 1-acyl-sn-glycerol-3-phosphate acyltransferase converts LPA into phosphatidic acid (1,2-diacyl-sn-glycerol 3-phosphate) by esterifying an acyl-group to the sn-2 position of the glycerol backbone. Next, magnesium-dependent phosphatidate phosphatase catalyzes the conversion of phosphatidic acid into diacylglycerol. Last, the enzyme diacylglycerol O-acyltransferase synthesizes triacylglycerol from diacylglycerol and a fatty acyl-CoA.

Steps
1. NADH + Dihydroxyacetone phosphate + Hydrogen Ion => NAD + Glycerol 3-phosphate; catalysed by Glycerol-3-phosphate dehydrogenase [NAD(+)], cytoplasmic (Gpd1l)
2. Oleoyl-CoA + Glycerol 3-phosphate => Coenzyme A + LPA(18:1(9Z)/0:0); catalysed by Glycerol-3-phosphate acyltransferase 2, mitochondrial (Gpat2)
3. Transport: LPA(18:1(9Z)/0:0) [Mitochondrial Outer Membrane] => LPA(18:1(9Z)/0:0) [Endoplasmic Reticulum Membrane]
4. LPA(18:1(9Z)/0:0) + alpha-Linolenoyl-CoA => Coenzyme A + PA(18:1(9Z)/18:3(9Z,12Z,15Z)); catalysed by 1-acylglycerol-3-phosphate O-acyltransferase 1
5. Water + PA(18:1(9Z)/18:3(9Z,12Z,15Z)) => DG(18:1(9Z)/18:3(9Z,12Z,15Z)/0:0) + Phosphate; catalysed by Lipin 2
6. DG(18:1(9Z)/18:3(9Z,12Z,15Z)/0:0) + Adrenoyl-CoA => Coenzyme A + TG(18:1(9Z)/18:3(9Z,12Z,15Z)/22:4(7Z,10Z,13Z,16Z)); catalysed by Diacylglycerol O-acyltransferase (Dgat1)

Linked pathways
Glycolysis via Dihydroxyacetone phosphate

Proteins
Glycerol-3-phosphate dehydrogenase [NAD(+)] (Gpd1l, D3ZAP9); Glycerol-3-phosphate acyltransferase 2, mitochondrial (Gpat2, D3ZI76); 1-acylglycerol-3-phosphate O-acyltransferase 1; Lipin 2; Diacylglycerol O-acyltransferase 1 (Dgat1, Q9ERM3)

Metabolites
Adrenoyl-CoA; Coenzyme A; DG(18:1(9Z)/18:3(9Z,12Z,15Z)/0:0); Dihydroxyacetone phosphate; Glycerol 3-phosphate; Hydrogen Ion; LPA(18:1(9Z)/0:0); NAD; NADH; Oleoyl-CoA; PA(18:1(9Z)/18:3(9Z,12Z,15Z)); Phosphate; TG(18:1(9Z)/18:3(9Z,12Z,15Z)/22:4(7Z,10Z,13Z,16Z)); Water; alpha-Linolenoyl-CoA

Pathway: De Novo Triacylglycerol Biosynthesis TG(18:1(9Z)/18:3(9Z,12Z,15Z)/22:4(7Z,10Z,13Z,16Z)) (SMP0090474, PW091494)